16bestgem Thalassiosira pseudonana: NAD de novo biosynthesis IV (anaerobic)
Organism: Thalassiosira pseudonana
6 reactions and 9 genes.

1. L-aspartate : fumarate oxidoreductase (deaminating) (RXN-9772)
   L-aspartate + fumarate -> H+ + 2-iminosuccinate + succinate  (cytosol)
   Genes: THAPSDRAFT_270145

2. quinolinate synthetase (QUINOLINATE-SYNTHA-RXN)
   2-iminosuccinate + glycerone phosphate -> quinolinate + 2 H2O + phosphate  (cytosol)
   Genes: THAPSDRAFT_261991 and THAPSDRAFT_bd1808 and THAPSDRAFT_bd1793

3. nicotinate-nucleotide pyrophosphorylase (QUINOPRIBOTRANS-RXN)
   5-phospho-α-D-ribose 1-diphosphate + quinolinate + 2 H+ -> β-nicotinate D-ribonucleotide + diphosphate + CO2  (cytosol)
   Genes: (THAPSDRAFT_36964) or (THAPSDRAFT_268929)

4. ATP:nicotinamide-nucleotide adenylyltransferase (NICONUCADENYLYLTRAN-RXN)
   β-nicotinate D-ribonucleotide + ATP + H+ -> nicotinate adenine dinucleotide + diphosphate  (cytosol)
   Genes: (THAPSDRAFT_19541) or (THAPSDRAFT_38925)

5. glutamine-dependent NAD(+) synthetase (NAD-SYNTH-GLN-RXN)
   ATP + nicotinate adenine dinucleotide + L-glutamine + H2O -> H+ + L-glutamate + AMP + diphosphate + NAD+  (cytosol)
   Genes: THAPS_269255

6. Deamino-NAD+:ammonia ligase (AMP-forming) (NAD-SYNTH-NH3-RXN)
   ammonium + ATP + nicotinate adenine dinucleotide -> H+ + AMP + diphosphate + NAD+  (cytosol)
   Genes: THAPS_269255